# Toluene degradation - Rhodococcus opacus B4
KEGG pathway rop00623
Organism: Rhodococcus opacus B4 (Prokaryotes > Bacteria > Actinomycetota > Rhodococcus)
Projected from a reference pathway through KEGG orthologs, so not all of it need apply to this organism.
Class: Metabolism > Xenobiotics biodegradation and metabolism

[Reactions]
  Benzyl alcohol => Benzaldehyde. Benzyl alcohol + NAD+ <=> Benzaldehyde + NADH + H+ (R01763, EC 1.1.1.90). Catalysed by aryl-alcohol dehydrogenase: adhB (ROP_49550), adhA (ROP_45670), ROP_46940.
  4-Methylcatechol => 3-Methyl-cis,cis-hexadienedioate. 4-Methylcatechol + Oxygen <=> 3-Methyl-cis,cis-hexadienedioate (R05299, EC 1.13.11.1). Catalysed by catechol 1,2-dioxygenase: catA (ROP_20870), catA (ROP_22420).
  3-Methyl-cis,cis-hexadienedioate => 4-Methylmuconolactone. 4-Methylmuconolactone <=> 3-Methyl-cis,cis-hexadienedioate (R05300, EC 5.5.1.1). Catalysed by muconate cycloisomerase: catB (ROP_20860).
  3-Methyl-cis,cis-hexadienedioate <=> 3-Methylmuconolactone (R09229, EC 5.5.1.1). Catalysed by muconate cycloisomerase: catB.
  3-Chloro-2-methyldienelactone => 3-Chloro-2-methylmaleylacetate. 3-Chloro-2-methyldienelactone + H2O <=> 3-Chloro-2-methylmaleylacetate (R09220, EC 3.1.1.45). Catalysed by carboxymethylenebutenolidase: ROP_40040, ROP_19800, ROP_35450, ROP_14570.
  2-Chloro-5-methyl-cis-dienelactone => 2-Chloro-5-methylmaleylacetate. 2-Chloro-5-methyl-cis-dienelactone + H2O <=> 2-Chloro-5-methylmaleylacetate (R09222, EC 3.1.1.45). Catalysed by carboxymethylenebutenolidase: ROP_40040, ROP_19800, ROP_35450, ROP_14570.
  2-Chloro-5-methylmaleylacetate => 5-Methylmaleylacetate. 2-Chloro-5-methylmaleylacetate + NADH + H+ <=> 5-Methylmaleylacetate + NAD+ + Hydrochloric acid (R09223, EC 1.3.1.32). Catalysed by maleylacetate reductase: macA (ROP_42960).
  5-Methylmaleylacetate => 2-Methyl-3-oxoadipate. 5-Methylmaleylacetate + NADH + H+ <=> 2-Methyl-3-oxoadipate + NAD+ (R09224, EC 1.3.1.32). Catalysed by maleylacetate reductase: macA.
